PWY-7176, PWY0-162, PWY-7208 in Lactiplantibacillus plantarum WCFS1
Subsystem of Generated from BioCyc Pathway/Genome Database (SystemsBioinformatics/pub-data), a genome-scale metabolic model of Lactiplantibacillus plantarum WCFS1. It holds 4 reactions and 4 genes.
The model file names no subsystems; reactions are grouped by the subsystem or pathway that their identifiers have in BiGG, VMH, KEGG or MetaCyc, so a group may be only a fragment of its pathway.

1. ATP:nucleoside-diphosphate phosphatransferase, EC 2.7.4.6
   UDP + ATP → ADP + UTP  (CCO-CYTOSOL)
   Genes: lp_0242
   Note: BIOCYC: UDPKIN-RXN

2. UTP:ammonia ligase(ADP-forming)
   ammonium + ATP + UTP → CTP + phosphate + ADP + 2 H+  (CCO-CYTOSOL)
   Genes: lp_0481
   Note: BIOCYC: RXN-14325

3. UTP:ammonia ligase(ADP-forming), EC 6.3.4.2
   L-glutamine + H2O + ATP + UTP → CTP + L-glutamate + phosphate + ADP + 2 H+  (CCO-CYTOSOL)
   Genes: lp_0481
   Note: BIOCYC: CTPSYN-RXN

4. ATP:nucleoside-phosphate phosphotransferase, EC 2.7.4.14, 2.7.4.22
   UMP + ATP → UDP + ADP  (CCO-CYTOSOL)
   Genes: (lp_1883) or (lp_2053)
   Note: BIOCYC: RXN-12002